A KEGG organism pathway
Organism: Ruminococcus bicirculans (ex Wegman et al. 2014) (Prokaryotes > Bacteria > Clostridia > Ruminococcus)
Derived from the reference map by orthology, which does not show that the pathway is active here.
Only part of this genome's gene assignments is listed here.

Reactions:
* Hydrogen sulfide => L-Cysteine. O-Acetyl-L-serine + Hydrogen sulfide <=> L-Cysteine + Acetate (R00897, EC 2.5.1.47). Catalysed by cysteine synthase: cysK (RBI_I00675).

This pathway is Sulfur cycle - Ruminococcus bicirculans (ex Wegman et al. 2014).
KEGG pathway rus01320
Class: Pathway map

Modules complete in this genome:
* Cysteine biosynthesis, serine => cysteine (M00021)
